AGORA2 Escherichia coli DEC11A: N-glycan degradation
Organism: Escherichia coli DEC11A
6 reactions and 6 genes.

reaction | equation | compartment | EC | gene rule | PMID
CMP-N-acetylneuraminate:alpha-N-acetylneuraminyl-2,3-beta-D-galactoside alpha-2,8-N-acetylneuraminyltransferase | CMP-N-acetyl-beta-neuraminate(2-) + alpha-N-acetylneuraminosyl-(2->3)-beta-D-galactosyl-(1->4)-beta-D-glucosylceramide(1-) ⇌ CMP + GD3 + proton | cytosol | - | WP_000347235.1 or BE91_RS22560 | -
CMP-N-acetylneuraminate:alpha-N-acetylneuraminyl-2,3-beta-D-galactoside alpha-2,8-N-acetylneuraminyltransferase | alpha-N-Acetylneuraminyl-2,3-beta-D-galactosyl-R + CMP-N-acetyl-beta-neuraminate(2-) ⇌ alpha-N-Acetylneuraminyl-2,8-alpha-N-acetylneuraminyl-2,3-beta-D- galactosyl-R + CMP + proton | cytosol | - | BE91_RS22560 or WP_000347235.1 | -
Acylneuraminyl hydrolase | N-acetylneuraminate + GT1b ⇌ GQ1 + Water | cytosol | - | WP_000871517.1 | -
Acylneuraminyl hydrolase | N-acetylneuraminate + D-galactosyl-N-acylsphingosine + proton ⇌ N-Acetylneuraminyl-Galactosylceramide + Water | cytosol | - | WP_000871517.1 | -
D-Galactosyl-N-acetyl-D-galactosaminyl-(N-acetylneuraminyl)-D- galactosyl-D-glucosylceramide galactohydrolase | ganglioside GM1 + Water ⇌ N-Acetyl-D-galactosaminyl-1,4-beta-N-acetylneuraminyl-2,3-alpha-D- galactosyl-1,4-beta-D-glucosylceramide + D-Galactose | cytosol | - | BE91_RS22905 | -
UDP-alpha-D-galactose:D-galactosyl-(1->4)-beta-D-glucosyl-R 3-beta-galactosyltransferase | D-Galactosyl-1,4-beta-D-glucosyl-R + UDP-D-galactose(2-) ⇌ D-Galactosyl-1,3-beta-D-galactosyl-1,4-beta-D-glucosyl-R + proton + UDP | cytosol | - | WP_000139659.1 or BE91_RS23450 | -